One subsystem of Lactobacillus plantarum strain P67 (Tjmoutinho/Lactobacillus), a genome-scale metabolic model of Lactiplantibacillus plantarum: 3 reactions and 5 genes.
The model file names no subsystems; reactions are grouped by the subsystem or pathway that their identifiers have in BiGG, VMH, KEGG or MetaCyc, so a group may be only a fragment of its pathway.

1. ATP:D-fructose-6-phosphate 1-phosphotransferase, EC 2.7.1.11
   ATP + D-fructose-6-phosphate <=> ADP + H+ + D-fructose-1,6-bisphosphate  (cytosol)
   Genes: 1590_._332_._peg_._1189 or (1590_._332_._peg_._1442 or 1590_._332_._peg_._2625)

2. D-Fructose-1,6-bisphosphate 1-phosphohydrolase, EC 3.1.3.11
   H2O + D-fructose-1,6-bisphosphate => Phosphate + D-fructose-6-phosphate  (cytosol)
   Genes: 1590_._332_._peg_._2072

3. D-fructose-1,6-bisphosphate D-glyceraldehyde-3-phosphate-lyase (glycerone-phosphate-forming), EC 4.1.2.13
   D-fructose-1,6-bisphosphate <=> Glycerone-phosphate + Glyceraldehyde3-phosphate  (cytosol)
   Genes: 1590_._332_._peg_._1708

Genes: 1590_._332_._peg_._1189, 1590_._332_._peg_._1442, 1590_._332_._peg_._2625, 1590_._332_._peg_._2072, 1590_._332_._peg_._1708

Subsystem: Methane metabolism